A KEGG organism pathway
Organism: Bifidobacterium longum subsp. infantis 157F (Prokaryotes > Bacteria > Actinomycetota > Bifidobacterium)
Genes are placed on KEGG's reference pathway by orthology. The organism may not use every step.

[Genes]
* BLIF_0937: choloylglycine hydrolase [K01442; EC 3.5.1.24]

The pathway described above: Secondary bile acid biosynthesis - Bifidobacterium longum subsp. infantis 157F
KEGG pathway blf00121
Class: Metabolism > Lipid metabolism
